One subsystem of PlantCoreMetabolism v1.3.0 (lisa-schoenherr/BHAC_C3_C4_model), a genome-scale metabolic model of an organism or community that the file does not name: 4 reactions.

- S-ADENOSYLMETHIONINE + CPD-406 => ADENOSYL-HOMO-CYS + CPD-5441 in the cytoplasm. RXN-5642:NIL (EC 2.1.1.103), no gene assigned.
- S-ADENOSYLMETHIONINE + CPD-5441 => 0.06 H+ + ADENOSYL-HOMO-CYS + PHOSPHORYL-CHOLINE in the cytoplasm. RXN-5643:NIL (EC 2.1.1.103), no gene assigned.
- L-Serine + H+ => CARBON-DIOXIDE + ETHANOL-AMINE in the cytoplasm. RXN-5641:NIL (EC 4.1.1.-), no gene assigned.
- ETHANOL-AMINE + ATP => 0.72 H+ + ADP + PHOSPHORYL-ETHANOLAMINE in the cytoplasm. ETHANOLAMINE-KINASE-RXN:Ethanolamine kinase (EC 2.7.1.82), no gene assigned.

Subsystem: cholinebiosynthesisI